One subsystem of Carnobacterium_maltaromaticum_S42_bc37_testmultiplegenomes (TheMEMOLab/SalmonMicrobialGenomeAtlas_SMGA), a genome-scale metabolic model of Carnobacterium maltaromaticum: 15 reactions and 37 genes.
The model file names no subsystems; reactions are grouped by the subsystem or pathway that their identifiers have in BiGG, VMH, KEGG or MetaCyc, so a group may be only a fragment of its pathway.

reaction | equation | compartment | EC | gene rule | PMID
L Arginine iminohydrolase | H2O + L-Arginine => Ammonium + L-Citrulline | cytosol | 3.5.3.6 | Carnobacterium_maltaromaticum_S42_bc37__testmultiplegenomes.RAST.CDS.335 | -
N acetyl L citrulline amidohydrolase | H2O + Naccitr_L <=> Acetate + L-Citrulline | cytosol | 3.5.1.16 | Carnobacterium_maltaromaticum_S42_bc37__testmultiplegenomes.RAST.CDS.3253 or Carnobacterium_maltaromaticum_S42_bc37__testmultiplegenomes.RAST.CDS.570 or Carnobacterium_maltaromaticum_S42_bc37__testmultiplegenomes.RAST.CDS.1290 | -
N2 Acetyl L ornithine amidohydrolase | H2O + N2-Acetyl-L-ornithine <=> Acetate + Ornithine | cytosol | 3.5.1.14, 3.5.1.16 | Carnobacterium_maltaromaticum_S42_bc37__testmultiplegenomes.RAST.CDS.3253 or Carnobacterium_maltaromaticum_S42_bc37__testmultiplegenomes.RAST.CDS.1290 or Carnobacterium_maltaromaticum_S42_bc37__testmultiplegenomes.RAST.CDS.570 | -
Carbamoyl phosphate L ornithine carbamoyltransferase | Carbamoyl phosphate + Ornithine => Phosphate + H+ + L-Citrulline | cytosol | 2.1.3.3 | Carnobacterium_maltaromaticum_S42_bc37__testmultiplegenomes.RAST.CDS.1837 or Carnobacterium_maltaromaticum_S42_bc37__testmultiplegenomes.RAST.CDS.336 | -
N2 Acetyl L ornithine L glutamate N acetyltransferase | L-Glutamate + N2-Acetyl-L-ornithine <=> N-Acetyl-L-glutamate + Ornithine | cytosol | 2.3.1.35 | Carnobacterium_maltaromaticum_S42_bc37__testmultiplegenomes.RAST.CDS.1832 or Carnobacterium_maltaromaticum_S42_bc37__testmultiplegenomes.RAST.CDS.1831 | -
ATP N acetyl L glutamate 5 phosphotransferase | ATP + N-Acetyl-L-glutamate <=> ADP + N-Acetyl-L-glutamyl 5-phosphate | cytosol | 2.7.2.8 | Carnobacterium_maltaromaticum_S42_bc37__testmultiplegenomes.RAST.CDS.1833 or Carnobacterium_maltaromaticum_S42_bc37__testmultiplegenomes.RAST.CDS.1835 or Carnobacterium_maltaromaticum_S42_bc37__testmultiplegenomes.RAST.CDS.1834 | -
N acetyl L glutamate 5 semialdehyde NADP plus 5 oxidoreductase phosphrylating | H+ + NADPH + N-Acetyl-L-glutamyl 5-phosphate => Phosphate + NADP+ + N-Acetyl-L-glutamate 5-semialdehyde | cytosol | 1.2.1.38 | Carnobacterium_maltaromaticum_S42_bc37__testmultiplegenomes.RAST.CDS.1830 | -
N2 Acetyl L ornithine 2 oxoglutarate aminotransferase | 2-Oxoglutarate + N2-Acetyl-L-ornithine <=> L-Glutamate + N-Acetyl-L-glutamate 5-semialdehyde | cytosol | 2.6.1.11 | Carnobacterium_maltaromaticum_S42_bc37__testmultiplegenomes.RAST.CDS.1836 | -
ATP L glutamate 5 phosphotransferase | ATP + L-Glutamate => ADP + L-Glutamate 5-phosphate | cytosol | 2.7.2.11 | Carnobacterium_maltaromaticum_S42_bc37__testmultiplegenomes.RAST.CDS.3389 | -
L glutamate 5 semialdehyde NADP plus 5 oxidoreductase phosphorylating | H+ + NADPH + L-Glutamate 5-phosphate => Phosphate + NADP+ + L-Glutamate 5-semialdehyde | cytosol | 1.2.1.41 | Carnobacterium_maltaromaticum_S42_bc37__testmultiplegenomes.RAST.CDS.3390 or Carnobacterium_maltaromaticum_S42_bc37__testmultiplegenomes.RAST.CDS.3391 | -
R03314 | L-Glutamate 5-semialdehyde => H2O + H+ + 1-Pyrroline-5-carboxylate | cytosol | - | unknown gene | -
L Proline NAD plus 5 oxidoreductase | NAD+ + L-Proline <=> 2 H+ + NADH + 1-Pyrroline-5-carboxylate | cytosol | 1.5.1.2 | Carnobacterium_maltaromaticum_S42_bc37__testmultiplegenomes.RAST.CDS.3867 or Carnobacterium_maltaromaticum_S42_bc37__testmultiplegenomes.RAST.CDS.1645 | -
L Proline NADP plus 5 oxidoreductase | NADP+ + L-Proline <=> 2 H+ + NADPH + 1-Pyrroline-5-carboxylate | cytosol | 1.5.1.2 | Carnobacterium_maltaromaticum_S42_bc37__testmultiplegenomes.RAST.CDS.1645 or Carnobacterium_maltaromaticum_S42_bc37__testmultiplegenomes.RAST.CDS.3867 | -
acetyl CoA L glutamate N acetyltransferase | Acetyl-CoA + L-Glutamate => H+ + CoA + N-Acetyl-L-glutamate | cytosol | 2.3.1.1 | (Carnobacterium_maltaromaticum_S42_bc37__testmultiplegenomes.RAST.CDS.1831 or Carnobacterium_maltaromaticum_S42_bc37__testmultiplegenomes.RAST.CDS.1832) or (Carnobacterium_maltaromaticum_S42_bc37__testmultiplegenomes.RAST.CDS.1061 or Carnobacterium_maltaromaticum_S42_bc37__testmultiplegenomes.RAST.CDS.1242 or Carnobacterium_maltaromaticum_S42_bc37__testmultiplegenomes.RAST.CDS.3284 or Carnobacterium_maltaromaticum_S42_bc37__testmultiplegenomes.RAST.CDS.68 or Carnobacterium_maltaromaticum_S42_bc37__testmultiplegenomes.RAST.CDS.1681 or Carnobacterium_maltaromaticum_S42_bc37__testmultiplegenomes.RAST.CDS.1865 or Carnobacterium_maltaromaticum_S42_bc37__testmultiplegenomes.RAST.CDS.377 or Carnobacterium_maltaromaticum_S42_bc37__testmultiplegenomes.RAST.CDS.858 or Carnobacterium_maltaromaticum_S42_bc37__testmultiplegenomes.RAST.CDS.695 or Carnobacterium_maltaromaticum_S42_bc37__testmultiplegenomes.RAST.CDS.4213 or Carnobacterium_maltaromaticum_S42_bc37__testmultiplegenomes.RAST.CDS.1189 or Carnobacterium_maltaromaticum_S42_bc37__testmultiplegenomes.RAST.CDS.2515 or Carnobacterium_maltaromaticum_S42_bc37__testmultiplegenomes.RAST.CDS.1825 or Carnobacterium_maltaromaticum_S42_bc37__testmultiplegenomes.RAST.CDS.1471 or Carnobacterium_maltaromaticum_S42_bc37__testmultiplegenomes.RAST.CDS.3327 or Carnobacterium_maltaromaticum_S42_bc37__testmultiplegenomes.RAST.CDS.696) | -
Creatinine iminohydrolase | H2O + H+ + Creatinine <=> Ammonium + methhydntn | cytosol | 3.5.4.1, 3.5.4.21 | Carnobacterium_maltaromaticum_S42_bc37__testmultiplegenomes.RAST.CDS.574 or Carnobacterium_maltaromaticum_S42_bc37__testmultiplegenomes.RAST.CDS.2220 or Carnobacterium_maltaromaticum_S42_bc37__testmultiplegenomes.RAST.CDS.1694 | -

Subsystem: Arginine and proline metabolism